AGORA2 Escherichia coli KTE225: N-glycan degradation
Organism: Escherichia coli KTE225
8 reactions and 8 genes.

1. CMP-N-acetylneuraminate:alpha-N-acetylneuraminyl-2,3-beta-D-galactoside alpha-2,8-N-acetylneuraminyltransferase (ANANBGANANT)
   CMP-N-acetyl-beta-neuraminate(2-) + alpha-N-acetylneuraminosyl-(2->3)-beta-D-galactosyl-(1->4)-beta-D-glucosylceramide(1-) <-> CMP + GD3 + H+  (cytosol)
   Genes: A17O_RS15945

2. CMP-N-acetylneuraminate:alpha-N-acetylneuraminyl-2,3-beta-D-galactoside alpha-2,8-N-acetylneuraminyltransferase (ANANGAANT)
   alpha-N-Acetylneuraminyl-2,3-beta-D-galactosyl-R + CMP-N-acetyl-beta-neuraminate(2-) <-> alpha-N-Acetylneuraminyl-2,8-alpha-N-acetylneuraminyl-2,3-beta-D- galactosyl-R + CMP + H+  (cytosol)
   Genes: A17O_RS15945

3. Acylneuraminyl hydrolase (ANH)
   N-acetylneuraminate + GT1b <-> GQ1 + H2O  (cytosol)
   Genes: WP_000871518.1

4. Acylneuraminyl hydrolase (ANMNLH)
   N-acetylneuraminate + D-galactosyl-N-acylsphingosine + H+ <-> N-Acetylneuraminyl-Galactosylceramide + H2O  (cytosol)
   Genes: WP_000871518.1

5. beta-L-galactose-1-phosphate phosphohydrolase (BGALPPH)
   D-galactopyranose 1-phosphate + H2O <-> L-Galactose + phosphate  (cytosol)
   Genes: WP_001309561.1

6. Dolichyl-beta-D-mannosyl-phosphate dolichylphosphohydrolase (DCLMPDOH)
   Dolichyl phosphate D-mannose, human liver homolog + 10 H2O <-> dolichyl phosphate(2-) + 10 H+ + 10 D-Mannose  (cytosol)
   Genes: WP_001306594.1

7. D-Galactosyl-N-acetyl-D-galactosaminyl-(N-acetylneuraminyl)-D- galactosyl-D-glucosylceramide galactohydrolase (GAGDGGCGH)
   ganglioside GM1 + H2O <-> N-Acetyl-D-galactosaminyl-1,4-beta-N-acetylneuraminyl-2,3-alpha-D- galactosyl-1,4-beta-D-glucosylceramide + D-Galactose  (cytosol)
   Genes: A17O_RS16295 or WP_000177868.1

8. UDP-alpha-D-galactose:D-galactosyl-(1->4)-beta-D-glucosyl-R 3-beta-galactosyltransferase (GALGGT)
   D-Galactosyl-1,4-beta-D-glucosyl-R + UDP-D-galactose(2-) <-> D-Galactosyl-1,3-beta-D-galactosyl-1,4-beta-D-glucosyl-R + H+ + UDP  (cytosol)
   Genes: A17O_RS17295 or WP_000139685.1